One subsystem of KBase model GCF_001028705.1, a genome-scale metabolic model of Croceicoccus naphthovorans: 14 reactions and 15 genes.
The model file names no subsystems; reactions are grouped by the subsystem or pathway that their identifiers have in BiGG, VMH, KEGG or MetaCyc, so a group may be only a fragment of its pathway.

1. acetyl-CoA:L-serine O-acetyltransferase, EC 2.3.1.30
   Acetyl-CoA + L-Serine => CoA + O-Acetyl-L-serine  (cytosol)
   Genes: AB433_RS03115

2. O3-acetyl-L-serine:hydrogen-sulfide 2-amino-2-carboxyethyltransferase, EC 2.5.1.47, 2.5.1.65
   H2S + O-Acetyl-L-serine => Acetate + L-Cysteine  (cytosol)
   Genes: AB433_RS08870 and AB433_RS13590

3. O-Acetyl-L-homoserine succinate-lyase (adding cysteine), EC 2.5.1.48
   L-Cysteine + O-Acetyl-L-homoserine <=> Acetate + H+ + Cystathionine  (cytosol)
   Genes: AB433_RS02655 and AB433_RS04395

4. L-Cysteine hydrogen-sulfide-lyase (deaminating; pyruvate-forming), EC 4.1.99.1, 4.4.1.1, 4.4.1.28
   H2O + L-Cysteine => NH3 + Pyruvate + H+ + H2S  (cytosol)
   Genes: AB433_RS13080

5. O4-succinyl-L-homoserine:hydrogen sulfide S-(3-amino-3-carboxypropyl)transferase, EC 2.5.1.-, 2.5.1.48
   H2S + O-Succinyl-L-homoserine => Succinate + Homocysteine  (cytosol)
   Genes: AB433_RS05615

6. 5-Methyltetrahydrofolate:L-homocysteine S-methyltransferase, EC 2.1.1.13
   Homocysteine + 5-Methyltetrahydrofolate <=> L-Methionine + Tetrahydrofolate  (cytosol)
   Genes: AB433_RS16725 and AB433_RS16720

7. ATP:L-methionine S-adenosyltransferase, EC 2.5.1.6
   H2O + ATP + L-Methionine => Phosphate + PPi + S-Adenosyl-L-methionine + H+  (cytosol)
   Genes: AB433_RS00230

8. L-methionine:oxidized-thioredoxin S-oxidoreductase, EC 1.8.4.13, 1.8.4.14
   H2O + L-Methionine + trdox <=> L-Methionine S-oxide + trdrd  (cytosol)
   Genes: AB433_RS01560 and AB433_RS03835

9. O-acetyl-L-homoserine acetate-lyase (L-homocysteine forming)
   H2S2O3 + O-Acetyl-L-homoserine + trdrd => Acetate + H+ + Sulfite + Homocysteine + trdox  (cytosol)
   Genes: AB433_RS05615

10. S-Adenosyl-L-homocysteine hydrolase, EC 3.3.1.1
   H2O + S-Adenosyl-homocysteine <=> Homocysteine + Adenosine  (cytosol)
   Genes: AB433_RS06395

11. O-acetyl-L-homoserine:hydrogen sulfide S-(3-amino-3-carboxypropyl)transferase, EC 2.5.1.49, 4.2.99.10
   H2S + O-Acetyl-L-homoserine => Acetate + Homocysteine  (cytosol)
   Genes: AB433_RS05615

12. S-methyl-5'-thioadenosine:phosphate S-methyl-5-thio-alpha-D-ribosyl-transferase, EC 2.4.2.28
   Phosphate + 5-Methylthioadenosine <=> Adenine + methylthioribose-1-phosphate  (cytosol)
   Genes: AB433_RS01495

13. O-Succinyl-L-homoserine succinate-lyase (deaminating; 2-oxobutanoate-forming), EC 2.5.1.48, 4.3.1.-
   H2O + O-Succinyl-L-homoserine => NH3 + Succinate + H+ + 2-Oxobutyrate  (cytosol)
   Genes: AB433_RS02655 and AB433_RS04395

14. Acetyl-CoA:L-homoserine O-acetyltransferase, EC 2.3.1.31
   Acetyl-CoA + L-Homoserine => CoA + O-Acetyl-L-homoserine  (cytosol)
   Genes: AB433_RS14505

Genes: AB433_RS03115, AB433_RS08870, AB433_RS13590, AB433_RS01495, AB433_RS05615, AB433_RS13080, AB433_RS00230, AB433_RS02655, AB433_RS04395, AB433_RS01560, AB433_RS03835, AB433_RS14505, AB433_RS16725, AB433_RS16720, AB433_RS06395

Subsystem: Cysteine and methionine metabolism